Bacteroides_carvme_gapfilled_arul (Aruldoss-Immanuel/Community_model): Membrane Lipid Metabolism
Organism: an organism or community that the file does not name
17 reactions and 9 genes.
The model file names no subsystems; reactions are grouped by the subsystem or pathway that their identifiers have in BiGG, VMH, KEGG or MetaCyc, so a group may be only a fragment of its pathway.

- 2 Acetyl-CoA <-> Acetoacetyl-CoA + CoA in the cytosol. Acetyl-CoA C-acetyltransferase (EC 2.3.1.9), no gene assigned.
- Acetyl-CoA + Octanoyl-CoA (n-C8:0CoA) <-> 3-Oxodecanoyl-CoA + CoA in the cytosol. Acetyl-CoA C-acyltransferase (octanoyl-CoA) (r) (EC 2.3.1.16, 2.3.1.9), no gene assigned.
- Acetyl-CoA + ATP + Bicarbonate -> ADP + H+ + Malonyl CoA + Phosphate in the cytosol. Acetyl-CoA carboxylase (EC 6.4.1.2), encoded by QMW88439_1 or QMW88440_1 or QMW88863_1 or (QMW88439_1 and QMW89086_1).
- Acyl carrier protein + Malonyl CoA <-> CoA + Malonyl-[acyl-carrier protein] in the cytosol. Malonyl-CoA-ACP transacylase (EC 2.3.1.-, 2.3.1.0, 2.3.1.39, 2.3.1.85, 2.3.1.86), encoded by QMW85752_1 or QMW87818_1 or (QMW85752_1 and QMW87818_1).
- FAD + Hexanoyl-CoA (n-C6:0CoA) <-> FADH2 + Trans-Hex-2-enoyl-CoA in the cytosol. Acyl-CoA dehydrogenase (hexanoyl-CoA) (EC 1.3.99.3), encoded by QMW88767_1.
- FAD + Octanoyl-CoA (n-C8:0CoA) <-> FADH2 + Trans-Oct-2-enoyl-CoA in the cytosol. Acyl-CoA dehydrogenase (octanoyl-CoA) (EC 1.3.3.6, 1.3.8.7, 1.3.8.8, 1.3.99.-, 1.3.99.3), encoded by QMW88767_1.
- Decanoyl-CoA (n-C10:0CoA) + FAD <-> Trans-Dec-2-enoyl-CoA + FADH2 in the cytosol. Acyl-CoA dehydrogenase (decanoyl-CoA) (EC 1.3.99.3), encoded by QMW88767_1.
- Dodecanoyl-CoA (n-C12:0CoA) + FAD <-> Trans-Dodec-2-enoyl-CoA + FADH2 in the cytosol. Acyl-CoA dehydrogenase (dodecanoyl-CoA) (EC 1.3.3.6, 1.3.8.7, 1.3.8.8, 1.3.99.-, 1.3.99.3), encoded by QMW88767_1.
- (S)-3-Hydroxydodecanoyl-CoA <-> Trans-Dodec-2-enoyl-CoA + H2O in the cytosol. 3-hydroxyacyl-CoA dehydratase (3-hydroxydodecanoyl-CoA) (EC 4.2.1.17, 4.2.1.74), no gene assigned.
- FAD + Tetradecanoyl-CoA (n-C14:0CoA) <-> FADH2 + Trans-Tetradec-2-enoyl-CoA in the cytosol. Acyl-CoA dehydrogenase (tetradecanoyl-CoA) (EC 1.3.3.6, 1.3.8.7, 1.3.8.8, 1.3.8.9, 1.3.99.-, 1.3.99.3), encoded by QMW88767_1.
- FAD + Palmitoyl-CoA (n-C16:0CoA) <-> FADH2 + Trans-Hexadec-2-enoyl-CoA in the cytosol. Acyl-CoA dehydrogenase (hexadecanoyl-CoA) (EC 1.3.3.6, 1.3.8.7, 1.3.8.8, 1.3.8.9, 1.3.99.-, 1.3.99.3), encoded by QMW88767_1.
- FAD + Stearoyl-CoA (n-C18:0CoA) <-> FADH2 + Trans-Octadec-2-enoyl-CoA in the cytosol. Acyl-CoA dehydrogenase (octadecanoyl-CoA), encoded by QMW88767_1.
- Octadecenoyl-CoA (n-C18:1CoA) <-> Trans-Octadec-2-enoyl-CoA in the cytosol. 3-cis-2-trans-enoyl-CoA isomerase (EC 5.3.3.8), no gene assigned.
- 3-Oxododecanoyl-CoA + H+ + NADH <-> (S)-3-Hydroxydodecanoyl-CoA + NAD+ in the cytosol. 3-hydroxyacyl-CoA dehydrogenase (3-oxododecanoyl-CoA) (EC 1.1.1.211, 1.1.1.35), no gene assigned.
- Acetyl-CoA + Butanoyl-CoA <-> 3-Oxohexanoyl-CoA + CoA in the cytosol. Acetyl-CoA C-acyltransferase (butanoyl-CoA) (r) (EC 2.3.1.16, 2.3.1.9), no gene assigned.
- Butanoyl-CoA + FAD -> Crotonoyl-CoA + FADH2 in the cytosol. Acyl-CoA dehydrogenase (butanoyl-CoA) (EC 1.3.3.6, 1.3.8.1, 1.3.8.7, 1.3.99.-, 1.3.99.3), encoded by QMW88767_1.
- Crotonoyl-CoA + FADH2 -> Butanoyl-CoA + FAD in the cytosol. Acyl-CoA dehydrogenase (butanoyl-CoA), encoded by QMW88765_1 or QMW88766_1 or QMW88767_1.